Glycolysis / Gluconeogenesis in an organism or community that the file does not name
Subsystem of LactisFULLWOGlycolysis (SystemsBioinformatics/ecmtool), a genome-scale metabolic model of an organism or community that the file does not name. It holds 9 reactions and 17 genes.
The model file names no subsystems; reactions are grouped by the subsystem or pathway that their identifiers have in BiGG, VMH, KEGG or MetaCyc, so a group may be only a fragment of its pathway.

1. Hexokinase (D-glucose:ATP) (HEX1), EC 2.7.1.1, 2.7.1.2
   ATP + D-Glucose => ADP + D-Glucose 6-phosphate + H+  (cytosol)
   Genes: LLMG_RS11535

2. Glucose-6-phosphate isomerase (PGI), EC 5.3.1.9
   D-Glucose 6-phosphate <=> D-Fructose 6-phosphate  (cytosol)
   Genes: LLMG_RS12290

3. Phosphoglycerate mutase (PGM), EC 5.4.2.1, 5.4.2.11, 5.4.2.12
   D-Glycerate 2-phosphate <=> 3-Phospho-D-glycerate  (cytosol)
   Genes: LLMG_RS01830 or LLMG_RS09625 or LLMG_RS07955

4. Phosphoglycerate kinase (PGK), EC 2.7.2.3
   3-Phospho-D-glycerate + ATP <=> 3-Phospho-D-glyceroyl phosphate + ADP  (cytosol)
   Genes: LLMG_RS01325

5. Pyruvate dehydrogenase (PDH), EC 1.8.1.4, 1.2.1.51, 1.2.4.1, 2.3.1.12
   CoA + NAD+ + Pyruvate => Acetyl-CoA + CO2 + NADH  (cytosol)
   Genes: LLMG_RS00400 and LLMG_RS00405 and LLMG_RS00395 and LLMG_RS00390 Closed in the default model.

6. Triose-phosphate isomerase (TPI), EC 5.3.1.1
   Dihydroxyacetone phosphate <=> Glyceraldehyde 3-phosphate  (cytosol)
   Genes: LLMG_RS07185

7. Glycogen phosphorylase (GLCP)
   Glycogen + Phosphate => D-Glucose 1-phosphate  (cytosol)
   Genes: LLMG_RS09360 and LLMG_RS09365

8. Glucose-1-phosphate adenylyltransferase (GLGC), EC 2.7.7.27
   ATP + D-Glucose 1-phosphate + H+ => ADPglucose + Diphosphate  (cytosol)
   Genes: LLMG_RS09380 and LLMG_RS09375

9. Glycogen synthase (ADPGlc) (GLCS1), EC 2.4.1.21
   ADPglucose => ADP + Glycogen + H+  (cytosol)
   Genes: LLMG_RS09370 and LLMG_RS00845

Genes: LLMG_RS09360, LLMG_RS09365, LLMG_RS09370, LLMG_RS00845, LLMG_RS09380, LLMG_RS09375, LLMG_RS11535, LLMG_RS12290, LLMG_RS01325, LLMG_RS01830, LLMG_RS09625, LLMG_RS07955, LLMG_RS00400, LLMG_RS00405, LLMG_RS00395, LLMG_RS00390, LLMG_RS07185